Purine synthesis in Klebsiella pneumoniae subsp pneumoniae KPNIH11
Subsystem of AGORA2 Klebsiella pneumoniae subsp pneumoniae KPNIH11, a genome-scale metabolic model of Klebsiella pneumoniae subsp pneumoniae KPNIH11, version 2.01. It holds 13 reactions and 14 genes.
Reactions are grouped by the subsystem they have in other AGORA2 strains.

reaction | equation | compartment | EC | gene rule | PMID
adenylsuccinate lyase | N6-(1,2-Dicarboxyethyl)-AMP <=> AMP + Fumarate | cytoplasm | 4.3.2.2 | KPNIH11_RS12320 or WP_004150804.1 or WP_004150804.1 or KPNIH11_RS12320 | -
adenylosuccinate lyase | (S)-2-[5-Amino-1-(5-phospho-D-ribosyl)imidazole-4-carboxamido]succinate <=> 5-Amino-1-(5-Phospho-D-ribosyl)imidazole-4-carboxamide + Fumarate | cytoplasm | 4.3.2.2 | WP_004150804.1 or KPNIH11_RS12320 or KPNIH11_RS12320 or WP_004150804.1 | -
Phosphoribosylaminoimidazolecarboxamide Formyltransferase | 10-Formyltetrahydrofolate + 5-Amino-1-(5-Phospho-D-ribosyl)imidazole-4-carboxamide <=> 5-Formamido-1-(5-phospho-D-ribosyl)imidazole-4-carboxamide + 5,6,7,8-Tetrahydrofolate | cytoplasm | 2.1.2.3 | 1094171.3.4795_12.peg | -
IMP Cyclohydrolase | H2O + IMP <=> 5-Formamido-1-(5-phospho-D-ribosyl)imidazole-4-carboxamide | cytoplasm | 2.1.2.3, 3.5.4.10 | 1094171.3.4795_12.peg | -
Glutamine Phosphoribosyldiphosphate Amidotransferase | L-glutamine + H2O + 5-Phospho-alpha-D-ribose 1-diphosphate => L-glutamate + Diphosphate + 5-Phospho-beta-D-ribosylamine | cytoplasm | 2.4.2.14 | 1094171.3.205.peg | -
phosphoribosylglycinamide synthetase | ATP + Glycine + 5-Phospho-beta-D-ribosylamine => ADP + N1-(5-Phospho-D-ribosyl)glycinamide + H+ + phosphate | cytoplasm | 6.3.4.13 | 1094171.3.4796.peg | -
phosphoribosylglycinamide formyltransferase, irreversible | 10-Formyltetrahydrofolate + N1-(5-Phospho-D-ribosyl)glycinamide => N2-Formyl-N1-(5-phospho-D-ribosyl)glycinamide + H+ + 5,6,7,8-Tetrahydrofolate | cytoplasm | 2.1.2.2 | 1094171.3.2074_4.peg or 1094171.3.327_3.peg | -
Phosphoribosylformylglycinamidine Synthase | ATP + N2-Formyl-N1-(5-phospho-D-ribosyl)glycinamide + L-glutamine + H2O => ADP + 2-(Formamido)-N1-(5-phospho-D-ribosyl)acetamidine + L-glutamate + H+ + phosphate | cytoplasm | 6.3.5.3 | 1094171.3.3909_5_6.peg or 1094171.3.3909_5_6.peg | -
phosphoribosylaminoimidazole synthase | ATP + 2-(Formamido)-N1-(5-phospho-D-ribosyl)acetamidine => ADP + 5-amino-1-(5-phospho-D-ribosyl)imidazole + 2 H+ + phosphate | cytoplasm | 6.3.3.1 | 1094171.3.326_8.peg | -
Phosphoribosylaminoimidazole carboxylase | 5-amino-1-(5-phospho-D-ribosyl)imidazole + ATP + Bicarbonate => 5-amino-1-(5-phospho-D-ribosyl)imidazole-4-carboxylate + ADP + H+ + phosphate | cytoplasm | 4.1.1.21 | 1094171.3.703_15.peg | -
phosphoribosylaminoimidazolesuccinocarboxamide synthase | 5-amino-1-(5-phospho-D-ribosyl)imidazole-4-carboxylate + L-aspartate + ATP => (S)-2-[5-Amino-1-(5-phospho-D-ribosyl)imidazole-4-carboxamido]succinate + ADP + H+ + phosphate | cytoplasm | 6.3.2.6 | 1094171.3.311_10.peg | -
GAR transformylase-T | ATP + Formate + N1-(5-Phospho-D-ribosyl)glycinamide => ADP + N2-Formyl-N1-(5-phospho-D-ribosyl)glycinamide + H+ + phosphate | cytoplasm | 2.1.2.- | WP_004151450.1 or KPNIH11_RS17455 | -
Insosine Kinase | ATP + Inosine => ADP + H+ + IMP | cytoplasm | 2.7.1.73 | KPNIH11_RS23930 | -

Genes: KPNIH11_RS12320, WP_004150804.1, 1094171.3.4795_12.peg, 1094171.3.703_15.peg, 1094171.3.2074_4.peg, 1094171.3.327_3.peg, WP_004151450.1, KPNIH11_RS17455, 1094171.3.205.peg, KPNIH11_RS23930, 1094171.3.4796.peg, 1094171.3.326_8.peg, 1094171.3.311_10.peg, 1094171.3.3909_5_6.peg